KBase model GCF_000010405.1: genome-scale metabolic model of Candidatus Vesicomyidisocius calyptogenae

The model has 724 reactions, 725 metabolites and 428 genes. Metabolites by compartment: cytosol 705, extracellular space 20.
The model file names no subsystems; reactions are grouped by the subsystem or pathway that their identifiers have in BiGG, VMH, KEGG or MetaCyc, so a group may be only a fragment of its pathway.

Subsystems (reactions, genes):
- Reactions with no subsystem: 175, 141
- Glycerophospholipid metabolism: 45, 8
- Purine metabolism: 35, 20
- Pyrimidine metabolism: 29, 22
- Fatty acid biosynthesis: 29, 8
- Porphyrin and chlorophyll metabolism: 22, 13
- Exchange and demand reactions: 22, 0
- Phenylalanine, tyrosine and tryptophan biosynthesis: 18, 16
- Lipopolysaccharide biosynthesis: 18, 11
- Glycine, serine and threonine metabolism: 16, 16
- Folate biosynthesis: 14, 10
- Transport: 14, 10
- Ubiquinone and other terpenoid-quinone biosynthesis: 14, 7
- Glycolysis / Gluconeogenesis: 12, 12
- Arginine and proline metabolism: 12, 9
- Terpenoid backbone biosynthesis: 12, 7
- Pantothenate and CoA biosynthesis: 11, 8
- Alanine, aspartate and glutamate metabolism: 11, 12
- Cysteine and methionine metabolism: 10, 8
- Histidine metabolism: 10, 10
- Nicotinate and nicotinamide metabolism: 10, 7
- Lipopolysaccharide Biosynthesis / Recycling: 10, 0
- Vitamin B6 metabolism: 9, 7
- Riboflavin metabolism: 9, 5
- Valine, leucine and isoleucine biosynthesis: 8, 6
- Lysine biosynthesis: 8, 5
- Peptidoglycan biosynthesis: 7, 4
- Citrate cycle (TCA cycle): 7, 6
- One carbon pool by folate: 7, 5
- Thiamine metabolism: 6, 5
- Oxidative Phosphorylation: 5, 8
- Streptomycin biosynthesis: 5, 1
- Glyoxylate and dicarboxylate metabolism: 5, 2
- Amino sugar and nucleotide sugar metabolism: 5, 4
- Glutathione metabolism: 4, 6
- Inorganic Ion Transport and Metabolism: 4, 4
- Carbon fixation in photosynthetic organisms: 4, 4
- Pentose phosphate pathway: 4, 4
- Cofactor and Prosthetic Group Biosynthesis: 3, 4
- Nitrogen metabolism: 3, 2
- Valine, leucine and isoleucine degradation: 3, 1
- D-Alanine metabolism: 3, 2
- Pyruvate metabolism: 3, 4
- superpathway of chorismate metabolism: 3, 1
- D-Glutamine and D-glutamate metabolism: 3, 2
- Biotin metabolism: 3, 3
- Alternate Carbon Metabolism: 3, 3
- Methane metabolism: 2, 2
- Inositol phosphate metabolism: 2, 1
- Lysine degradation: 2, 1
- Fructose and mannose metabolism: 2, 2
- adenosylcobalamin biosynthesis II (aerobic): 2, 1
- beta-Alanine metabolism: 2, 2
- Lipid A-core biosynthesis (E. coli K-12): 2, 0
- Transport, Inner Membrane: 2, 0
- superpathway of (Kdo)2-lipid A biosynthesis: 1, 1
- (aminomethyl)phosphonate degradation: 1, 1
- Transport, Vacuolar: 1, 0
- Purine and Pyrimidine Biosynthesis: 1, 2
- Sulfur metabolism: 1, 2
- Teichoic acid biosynthesis: 1, 1
- superpathway of phospholipid biosynthesis I (bacteria): 1, 2
- Peptidoglycan Metabolism: 1, 1
- Pentose and glucuronate interconversions: 1, 1
- Galactose metabolism: 1, 1
- Oxidoreduction of electron transfer metabolites: 1, 14
- rubber biosynthesis: 1, 1
- ATP biosynthesis: 1, 5
- aerobic respiration I (cytochrome c): 1, 1
- ophiobolin F biosynthesis: 1, 1
- Quinone Biosynthesis: 1, 1
- Propanoate metabolism: 1, 1
- Channel-type facilitator: 1, 2
- Nucleotide Metabolism: 1, 1
- superpathway of histidine, purine, and pyrimidine biosynthesis: 1, 2
- sedoheptulose bisphosphate bypass: 1, 1
- Phenylalanine metabolism: 1, 1
- L-isoleucine degradation I: 1, 0
- Fatty acid synthesis: 1, 0
- long-chain fatty acid activation: 1, 0
- L-leucine degradation I: 1, 0
- superpathway of cytosolic glycolysis (plants), pyruvate dehydrogenase and TCA cycle: 1, 0
- Toluene degradation: 1, 0
- Lipids: 1, 0
- Transport, extracellular: 1, 0
- L-lysine biosynthesis I: 1, 0
- Citric Acid Cycle: 1, 0
- Valine, leucine, and isoleucine metabolism: 1, 0
- Glycerolipid metabolism: 1, 0
- Threonine and Lysine Metabolism: 1, 0

Biomass reaction GramNegativeBiomass auto biomass: 35.5403 H2O + 40.1102 ATP + 0.00309647 NAD + 0.00309647 NADP + 0.00309647 CoA + 0.00309647 FAD + 0.00309647 Pyridoxal phosphate + 0.00309647 S-Adenosyl-L-methionine + 0.219088 L-Glutamate + 0.00309647 Heme + 0.00309647 Mn2+ + 0.50987 Glycine + 0.00309647 Zn2+ + 0.427934 L-Alanine + 0.135407 GTP + 0.285438 L-Lysine + 0.200831 L-Aspartate + 0.00309647 GSH + 0.00309647 Sulfate + 0.246697 L-Arginine + 0.0841036 CTP + 0.219088 L-Glutamine + 0.179456 L-Serine + 0.00309647 TPP + 0.00309647 Cu2+ + 0.127801 L-Methionine + 0.0908319 UTP + 0.00309647 Ca2+ + 0.0472019 L-Tryptophan + 0.154519 L-Phenylalanine + 0.120677 L-Tyrosine + 0.0761465 L-Cysteine + 0.00309647 Tetrahydrofolate + 0.00309647 Cl- + 0.375389 L-Leucine + 0.0219204 dATP + 0.00309647 Putrescine + 0.0792636 L-Histidine + 0.184355 L-Proline + 0.200831 L-Asparagine + 0.00309647 Co2+ + 0.352233 L-Valine + 0.211073 L-Threonine + 0.00309647 Calomide + 0.00309647 10-Formyltetrahydrofolate + 0.00309647 K+ + 0.00309647 Riboflavin + 0.010127 dGTP + 0.00309647 Mg + 0.00309647 Spermidine + 0.241799 L-Isoleucine + 0.00309647 5-Methyltetrahydrofolate + 0.010127 dCTP + 0.0219204 TTP + 0.00309647 Siroheme + 0.0250106 Bactoprenyl diphosphate + 0.00309647 Fe2+ + 0.00309647 fe3 + 0.00309647 ACP + 0.00309647 2-Demethylmenaquinone 8 + 0.0250106 core oligosaccharide lipid A + 0.00309647 Menaquinone 8 + 0.010648 phosphatidylethanolamine dioctadecanoyl + 0.010648 Phosphatidylglycerol dioctadecanoyl + 0.00309647 Ubiquinone-8 + 0.0250106 Peptidoglycan polymer (n subunits) + 0.010648 Diisoheptadecanoylphosphatidylethanolamine + 0.010648 Dianteisoheptadecanoylphosphatidylethanolamine + 0.010648 Diisoheptadecanoylphosphatidylglycerol + 0.010648 Dianteisoheptadecanoylphosphatidylglycerol + 0.010648 Stearoylcardiolipin (B. subtilis) + 0.010648 Isoheptadecanoylcardiolipin (B. subtilis) + 0.010648 Anteisoheptadecanoylcardiolipin (B. subtilis) + Protein biosynthesis + DNA replication + RNA transcription => 40 ADP + 39.9969 Phosphate + 0.484613 PPi + 40 H+ + 0.00309647 Dimethylbenzimidazole + 0.00309647 Cobinamide + Biomass + 0.00309647 apo-ACP + 0.0250106 Peptidoglycan polymer (n-1 subunits)